De Novo Triacylglycerol Biosynthesis TG(20:2(11Z,14Z)/24:1(15Z)/22:6(4Z,7Z,10Z,13Z,16Z,19Z)) (SMP0160431)

Organism: Bos taurus
Category: Metabolite Pathway / Metabolic
Propagated by homology from SMP0034855

Summary:
A triglyceride (TG, triacylglycerol, TAG, or triacylglyceride) is an ester derived from glycerol and three fatty acids. Triglycerides are the main constituents of body fat in humans and other animals, as well as vegetable fat. They are also present in the blood to enable the bidirectional transference of adipose fat and blood glucose from the liver, and are a major component of human skin oils. (Wikipedia) De novo biosynthesis of triglycerides is also known as the phosphatidic acid pathway, and it is mainly associated with the liver and adipose tissue. All membrane-localized enzymes are coloured dark green in the image. First, dihydroxyacetone phosphate (or glycerone phosphate) from glycolysis is used by the cytosolic enzyme glycerol-3-phosphate dehydrogenase [NAD(+)] to synthesize sn-glycerol 3-phosphate. Second, the mitochondrial outer membrane enzyme glycerol-3-phosphate acyltransferase esterifies an acyl-group to the sn-1 position of sn-glycerol 3-phosphate to form 1-acyl-sn-glycerol 3-phosphate (lysophosphatidic acid or LPA). The next three steps are localized to the endoplasmic reticulum membrane. The enzyme 1-acyl-sn-glycerol-3-phosphate acyltransferase converts LPA into phosphatidic acid (1,2-diacyl-sn-glycerol 3-phosphate) by esterifying an acyl-group to the sn-2 position of the glycerol backbone. Next, magnesium-dependent phosphatidate phosphatase catalyzes the conversion of phosphatidic acid into diacylglycerol. Last, the enzyme diacylglycerol O-acyltransferase synthesizes triacylglycerol from diacylglycerol and a fatty acyl-CoA.

Reactions among these elements:
1. Dihydroxyacetone phosphate + NADH => Glycerol 3-phosphate + NAD; enzyme: Glycerol-3-phosphate dehydrogenase [NAD(+)], cytoplasmic (GPD1)
2. Eicosadienoyl-CoA + Glycerol 3-phosphate => Coenzyme A + LysoPA(20:2(11Z,14Z)/0:0); enzyme: Glycerol-3-phosphate acyltransferase (GNPAT)
3. LysoPA(20:2(11Z,14Z)/0:0) + Nervonoyl-CoA => Coenzyme A + PA(20:2(11Z,14Z)/24:1(15Z)); enzyme: 1-Acyl-sn-glycerol-3-phosphate acyltransferase (AGPAT1)
4. PA(20:2(11Z,14Z)/24:1(15Z)) + Water => DG(20:2(11Z,14Z)/24:1(15Z)/0:0) + Phosphate; enzyme: Phosphatidate phosphatase
5. DG(20:2(11Z,14Z)/24:1(15Z)/0:0) + Docosahexaenoyl-CoA => TG(20:2(11Z,14Z)/24:1(15Z)/22:6(4Z,7Z,10Z,13Z,16Z,19Z)) + Coenzyme A; enzyme: Diacylglycerol O-acyltransferase

Proteins:
Glycerol-3-phosphate dehydrogenase [NAD(+)], cytoplasmic (GPD1, Q5EA88)

Metabolites:
Coenzyme A; DG(20:2(11Z,14Z)/24:1(15Z)/0:0); Dihydroxyacetone phosphate; Docosahexaenoyl-CoA; Eicosadienoyl-CoA; Glycerol 3-phosphate; Hydrogen Ion; LysoPA(20:2(11Z,14Z)/0:0); NAD; NADH; Nervonoyl-CoA; PA(20:2(11Z,14Z)/24:1(15Z)); Phosphate; TG(20:2(11Z,14Z)/24:1(15Z)/22:6(4Z,7Z,10Z,13Z,16Z,19Z)); Water

References:
PMID 16305752, PMID 16276094, PMID 11860120, PMID 19393038, PMID 11827942, PMID 12077321